One subsystem of Escherichia coli str. K-12 substr. MG1655 (brsynth/rpExtractSink), a genome-scale metabolic model of Escherichia coli K-12: 5 reactions and 5 genes.
The model file names no subsystems; reactions are grouped by the subsystem or pathway that their identifiers have in BiGG, VMH, KEGG or MetaCyc, so a group may be only a fragment of its pathway.

1. RDD32633E, EC 2.3.1.109
   L-arginine + succinyl-CoA → H(+) + CoA + N(2)-(3-carboxylatopropionyl)-L-arginine(1-)  (cytoplasm)
   Genes: ASTA_ECOLI

2. R1D836B93, EC 3.5.3.23
   2 H(+) + N(2)-(3-carboxylatopropionyl)-L-arginine(1-) + 2 H2O → N(2)-succinyl-L-ornithinate(1-) + CO2 + 2 NH4(+)  (cytoplasm)
   Genes: ASTB_ECOLI

3. RB84E9B93, EC 2.6.1.81
   N(2)-succinyl-L-ornithinate(1-) + 2-oxoglutarate → N-succinyl-L-glutamic 5-semialdehyde(2-) + L-glutamate  (cytoplasm)
   Genes: ASTC_ECOLI

4. REA71AEC6, EC 1.2.1.71
   N-succinyl-L-glutamic 5-semialdehyde(2-) + H2O + NAD(+) → 2 H(+) + NADH + N-(3-carboxylatopropanoyl)-L-glutamate(3-)  (cytoplasm)
   Genes: ASTD_ECOLI

5. R6DF305B9, EC 3.5.1.96
   N-(3-carboxylatopropanoyl)-L-glutamate(3-) + H2O → succinate + L-glutamate  (cytoplasm)
   Genes: ASTE_ECOLI

Subsystem: metacyc:L-arginine degradation II (AST pathway)